Biomass and maintenance functions in Methanosarcina acetivorans C2A
Subsystem of Published model iMB745, a genome-scale metabolic model of Methanosarcina acetivorans C2A. It holds 2 reactions and 1 gene.
The model file names no subsystems; reactions are grouped by the subsystem or pathway that their identifiers have in BiGG, VMH, KEGG or MetaCyc, so a group may be only a fragment of its pathway.

1. ATP maintenance requirement, EC 3.6.1.15, 3.6.1.3, 3.6.1.5
   atp + h2o => adp + h + pi  (cytoplasm)
   Genes: MA_RS19310 [MA3706]

2. Nucleoside-triphosphatase (ATP), EC 3.6.1.15, 3.6.1.3, 3.6.1.5
   atp + h2o => adp + h + pi  (cytoplasm)
   Genes: MA_RS19310 [MA3706]